Reactions with no subsystem in Butyrivibrio proteoclasticus B316
Subsystem of EMBL GEMs Butyrivibrio proteoclasticus B316, a genome-scale metabolic model of Butyrivibrio proteoclasticus B316. It holds 14 reactions and 10 genes.

1. Alcohol dehydrogenase (butanol) NADP depnedent (ALCD4y), EC 1.1.1, 1.1.1.-, 1.1.1.1
   NADP+ + Butanol → Butanal + H+ + NADPH  (cytosol)
   Genes: WP_013280816.1

2. LL-diaminopimelate aminotransferase (DAPNH4T), EC 2.6.1.83
   LL-2,6-Diaminoheptanedioate + 2-Oxoglutarate → L-Glutamate + H+ + H2O + 2,3,4,5-Tetrahydrodipicolinate  (cytosol)
   Genes: WP_013281717.1

3. Biomass reaction (Growth)
   0.000215957 10-Formyltetrahydrofolate + 0.497466 L-Alanine + 0.000215957 S-Adenosyl-L-methionine + 0.286451 L-Arginine + 0.233442 L-Asparagine + 0.233442 L-Aspartate + 52.4155 ATP + 0.00504062 Calcium + 0.00504062 Chloride + 0.000557809 CoA + 9.68419e-05 Co2+ + 0.129292 CTP + 0.000686609 Cu2+ + 0.0886878 L-Cysteine + 0.0253397 DATP + 0.0261638 DCTP + 0.0261638 DGTP + 0.0253397 DTTP + 0.000215957 FAD + 0.00650293 Fe2+ + 0.00756142 Fe3+ + 0.254849 L-Glutamine + 0.254849 L-Glutamate + 0.59329 Glycine + 0.208303 GTP + 47.0666 H2O + 0.0917461 L-Histidine + 0.281354 L-Isoleucine + 0.189029 Potassium + 0.436303 L-Leucine + 0.332324 L-Lysine + 0.148832 L-Methionine + 0.00840103 Magnesium + 0.000215957 5,10-Methylenetetrahydrofolate + 0.000669178 Mn2+ + 9.68419e-05 Menaquinol 8 + 0.00177318 NAD+ + 0.000432883 NADP+ + 0.179414 L-Phenylalanine + 0.214074 L-Proline + 0.000215957 Pyridoxal 5'-phosphate + 0.000215957 Riboflavin + 0.208977 L-Serine + 0.004201 Sulfate + 0.000215957 5,6,7,8-Tetrahydrofolate + 0.000215957 Thiamine diphosphate + 0.245675 L-Threonine + 0.0550478 L-Tryptophan + 0.133541 L-Tyrosine + 0.0968419 Undecaprenyl-diphospho-N-acetylmuramoyl-(N-acetylglucosamine)-L-ala-D-glu-meso-2,6-diaminopimeloyl-D-ala-D-ala + 0.139553 UTP + 0.409798 L-Valine + 0.000330231 Zinc → 52.2462 ADP + 52.2462 H+ + 52.242 Phosphate + 0.749462 Diphosphate  (cytosol)

4. 3 hydroxyacyl CoA dehydratase  3 hydroxydodecanoyl CoA (ECOAH5_2)
   (S)-3-Hydroxydodecanoyl-CoA ⇌ H2O + Trans Dodec 2 enoyl CoA  (cytosol)

5. Glutathione peroxidase (GTHPe_1)
   Oxidized glutathione + 2 H2O ⇌ 2 Reduced glutathione + Hydrogen peroxide  (extracellular space)
   Genes: WP_013282309.1

6. 3 hydroxyacyl CoA dehydrogenase  acetoacetyl CoA (HACD1_2)
   Acetoacetyl-CoA + H+ + NADH ⇌ NAD+ + S 3 Hydroxybutyryl CoA  (cytosol)
   Genes: WP_013281872.1

7. 3 hydroxyacyl CoA dehydratase  3 hydroxybutanoyl CoA (ECOAH1_2)
   S 3 Hydroxybutyryl CoA ⇌ Crotonoyl-CoA + H2O  (cytosol)

8. Acetohydroxy acid isomeroreductase (KARA1i), EC 1.1.1.86
   (S)-2-Acetolactate + H+ + NADPH → (R)-2,3-Dihydroxy-3-methylbutanoate + NADP+  (cytosol)
   Genes: WP_013281048.1

9. KDOCT, EC 2.7.7.38
   CTP + 3-Deoxy-D-manno-2-octulosonate → CMP-3-deoxy-D-manno-octulosonate + Diphosphate  (cytosol)

10. NADH oxidase (NOX), EC 1.6.3.3
   H+ + NADH + O2 → Hydrogen peroxide + NAD+  (cytosol)
   Genes: WP_013281133.1 and WP_013281134.1

11. Phosphoglycerate mutase (PGM_1), EC 5.4.2.12
   3-Phospho-D-glycerate ⇌ D-Glycerate 2-phosphate  (cytosol)
   Genes: WP_013280686.1

12. SCYSSL (SCYSSL_1)
   2 Reduced glutathione + S-Sulfo-L-cysteine ⇌ L-Cysteine + Oxidized glutathione + H+ + Sulfite  (cytosol)

13. Ferredoxin : nadp reductase (FRNDPR2r_1)
   H+ + NADH + 2 NADP+ + Ferredoxin (reduced form 4:2) → NAD+ + 2 NADPH + Ferredoxin (oxidized form 4:2)  (cytosol)
   Genes: WP_013280698.1

14. Pyruvate synthase (POR_2)
   CoA + Pyruvate + Ferredoxin (oxidized form 4:2) ⇌ Acetyl-CoA + CO2 + H+ + Ferredoxin (reduced form 4:2)  (cytosol)
   Genes: WP_013279674.1

Genes: WP_013280816.1, WP_013281717.1, WP_013280698.1, WP_013282309.1, WP_013281872.1, WP_013281048.1, WP_013281133.1, WP_013281134.1, WP_013280686.1, WP_013279674.1